Phycisphaera-mikurensis (paromita98/RECONSTRUCTION-OF-GENOME-SCALE-METABOLIC-MODEL): glutathione-mediated detoxification I
Organism: Phycisphaera mikurensis
8 reactions and 1 gene.

1. glutathione gamma-glutamylaminopeptidase (rxn00350_c0), EC 3.4.19.13
   H2O + GSH => L-Glutamate + Cys-Gly  (cytosol)

2. L-Cysteine hydrogen-sulfide-lyase (deaminating; pyruvate-forming) (rxn00566_c0), EC 4.4.1.1, 4.2.1.15
   H2O + L-Cysteine => Pyruvate + H+ + NH3 + H2S  (cytosol)
   Genes: NC_017080_1_2502710_2501427

3. L-Cystine L-Cysteine-lyase (deaminating) (rxn01735_c0), EC 4.4.1.1, 4.2.1.15
   H2O + L-Cystine <=> Pyruvate + NH3 + Thiocysteine  (cytosol)
   Genes: NC_017080_1_2502710_2501427

4. Cystathionine L-homocysteine-lyase (deaminating) (rxn00950_c0), EC 4.4.1.13, 4.4.1.6, 4.4.1.8
   H2O + Cystathionine => Pyruvate + NH3 + Homocysteine  (cytosol)

5. Selenocystathionine L-homocysteine-lyase (deaminating) (rxn03379_c0), EC 4.4.1.13, 4.4.1.6, 4.4.1.8
   H2O + Selenocystathionine => Pyruvate + NH3 + Selenohomocysteine  (cytosol)

6. S-Alkyl-L-cysteine alkylthiol-lyase (deaminating) (rxn06282_c0), EC 4.4.1.13, 4.4.1.6, 4.4.1.8
   H+ + H2O + S-Alkyl-L-cysteine => Pyruvate + NH3 + Alkyl thiol  (cytosol)

7. RS-CH2-CH(NH3+)COO- thiol-lyase (deaminating) (rxn06404_c0), EC 4.4.1.13, 4.4.1.6, 4.4.1.8
   H+ + H2O + S-Aryl-L-cysteine => Pyruvate + NH3 + RSH  (cytosol)

8. L-cystathionine L-homocysteine-lyase (deaminating; pyruvate-forming) (rxn15166_c0), EC 4.4.1.13, 4.4.1.6, 4.4.1.8
   H2O + (2R)-2-azaniumyl-4-{[(2R)-2-azaniumyl-2-carboxylatoethyl]sulfanyl}butanoate => Pyruvate + NH3 + Homocysteine  (cytosol)